GCA_900200035.1 (dienerlab/2026_strain_course): phosphate acquisition
Organism: an organism or community that the file does not name
5 reactions and 13 genes.

1. NADP+ 2'-phosphohydrolase (rxn00088_c0), EC 3.1.3.2, 3.1.3.1
   H2O + NADP => Phosphate + NAD  (cytosol)
   Genes: FZTC01000009_1_55 or FZTC01000012_1_193 or FZTC01000014_1_8 or FZTC01000015_1_157 or FZTC01000015_1_556 or FZTC01000017_1_122 or FZTC01000017_1_286 or FZTC01000017_1_288 or FZTC01000017_1_350 or FZTC01000021_1_84 or FZTC01000045_1_125 or FZTC01000045_1_49 or FZTC01000052_1_157

2. Riboflavin-5-phosphate phosphohydrolase (acid optimum) (rxn00391_c0), EC 3.1.3.2, 3.1.3.1
   H2O + FMN => Phosphate + Riboflavin  (cytosol)
   Genes: FZTC01000009_1_55 or FZTC01000012_1_193 or FZTC01000014_1_8 or FZTC01000015_1_157 or FZTC01000015_1_556 or FZTC01000017_1_122 or FZTC01000017_1_286 or FZTC01000017_1_288 or FZTC01000017_1_350 or FZTC01000021_1_84 or FZTC01000045_1_125 or FZTC01000045_1_49 or FZTC01000052_1_157

3. Glycerone phosphate phosphohydrolase (alkaline optimum) (rxn00743_c0), EC 3.1.3.2, 3.1.3.1
   H2O + Glycerone-phosphate => Phosphate + Glycerone  (cytosol)
   Genes: FZTC01000009_1_55 or FZTC01000012_1_193 or FZTC01000014_1_8 or FZTC01000015_1_157 or FZTC01000015_1_556 or FZTC01000017_1_122 or FZTC01000017_1_286 or FZTC01000017_1_288 or FZTC01000017_1_350 or FZTC01000021_1_84 or FZTC01000045_1_125 or FZTC01000045_1_49 or FZTC01000052_1_157

4. thiamin monophosphate phosphohydrolase (rxn01539_c0), EC 3.1.3.2, 3.1.3.1
   H2O + Thiamine phosphate => Phosphate + Thiamin  (cytosol)
   Genes: FZTC01000009_1_55 or FZTC01000012_1_193 or FZTC01000014_1_8 or FZTC01000015_1_157 or FZTC01000015_1_556 or FZTC01000017_1_122 or FZTC01000017_1_286 or FZTC01000017_1_288 or FZTC01000017_1_350 or FZTC01000021_1_84 or FZTC01000045_1_125 or FZTC01000045_1_49 or FZTC01000052_1_157

5. 4-Nitrophenyl phosphate phosphohydrolase (rxn02166_c0), EC 3.1.3.2, 3.1.3.1
   H2O + 4-Nitrophenyl phosphate => Phosphate + PNP  (cytosol)
   Genes: FZTC01000009_1_55 or FZTC01000012_1_193 or FZTC01000014_1_8 or FZTC01000015_1_157 or FZTC01000015_1_556 or FZTC01000017_1_122 or FZTC01000017_1_286 or FZTC01000017_1_288 or FZTC01000017_1_350 or FZTC01000021_1_84 or FZTC01000045_1_125 or FZTC01000045_1_49 or FZTC01000052_1_157